One subsystem of Path2Models BMID000000140271, a genome-scale metabolic model of Ferrimonas balearica (strain DSM 9799 / CCM 4581 / PAT): 18 reactions and 14 genes.
The model assigns no subsystems; reactions are grouped by the KEGG pathway of their KEGG reaction, so a group may be only a fragment of its pathway. Arrows are two-way because the pipeline did not curate directions.

1. Pyridoxamine-5'-phosphate:oxygen oxidoreductase (deaminating), EC 1.4.3.5
   H2O + pyridoxamine 5'-phosphate(1-) + dioxygen ⇌ NH4(+) + pyridoxal 5'-phosphate + hydrogen peroxide  (intracellular)
   Genes: pdxH [Fbal_1574] or MetaCyc_GHY2_1623_MONOMER
   KEGG R00277

2. Pyridoxamine:oxygen oxidoreductase (deaminating), EC 1.4.3.5
   H2O + dioxygen + pyridoxaminium(1+) ⇌ NH4(+) + hydrogen peroxide + pyridoxal  (intracellular)
   Genes: pdxH [Fbal_1574]
   KEGG R01710

3. ATP:pyridoxal 5'-phosphotransferase, EC 2.7.1.35
   H(+) + pyridoxal 5'-phosphate + ADP ⇌ ATP + pyridoxal  (intracellular)
   Genes: pdxY [Fbal_1661] or MetaCyc_GHY2_1712_MONOMER
   KEGG R00174

4. Pyridoxine:oxygen oxidoreductase (deaminating), EC 1.1.3.12, 1.4.3.5
   dioxygen + pyridoxine ⇌ hydrogen peroxide + pyridoxal  (intracellular)
   Genes: pdxH [Fbal_1574]
   KEGG R01711

5. Pyridoxine:NADP+ 4-oxidoreductase, EC 1.1.1.65
   H(+) + pyridoxal + NADPH ⇌ pyridoxine + NADP(+)  (intracellular)
   Genes: pdxH [Fbal_1574]
   KEGG R01708

6. ATP:pyridoxine 5'-phosphotransferase, EC 2.7.1.-, 2.7.1.35
   H(+) + pyridoxine 5'-phosphate(2-) + ADP ⇌ ATP + pyridoxine  (intracellular)
   Genes: pdxY [Fbal_1661]
   KEGG R01909

7. pyridoxine-5'-phosphate phosphohydrolase, EC 3.1.3.74
   H2O + pyridoxine 5'-phosphate(2-) ⇌ pyridoxine + phosphate  (intracellular)
   Genes: pdxY [Fbal_1661]
   KEGG R01911

8. pyridoxal-5'-phosphate phosphohydrolase, EC 3.1.3.74
   pyridoxal + phosphate ⇌ pyridoxal 5'-phosphate + H2O  (intracellular)
   Genes: pdxY [Fbal_1661]
   KEGG R00173

9. Pyridoxine 5-phosphate:oxygen oxidoreductase, EC 1.4.3.5
   dioxygen + pyridoxine 5'-phosphate(2-) ⇌ pyridoxal 5'-phosphate + hydrogen peroxide  (intracellular)
   Genes: pdxH [Fbal_1574] or MetaCyc_GHY2_1623_MONOMER
   KEGG R00278

10. ATP:pyridoxal 5'-phosphotransferase, EC 2.7.1.35
   H(+) + pyridoxamine 5'-phosphate(1-) + ADP ⇌ ATP + pyridoxaminium(1+)  (intracellular)
   Genes: pdxY [Fbal_1661] or MetaCyc_GHY2_1712_MONOMER
   KEGG R02493

11. pyridoxamine-5'-phosphate phosphohydrolase, EC 3.1.3.74
   H2O + pyridoxamine 5'-phosphate(1-) ⇌ pyridoxaminium(1+) + phosphate  (intracellular)
   Genes: pdxY [Fbal_1661]
   KEGG R02494

12. pyridoxine 5'-phosphate synthase, EC 2.6.99.2
   H(+) + 2 H2O + pyridoxine 5'-phosphate(2-) + phosphate ⇌ 3-ammonio-2-oxopropyl phosphate(1-) + 1-deoxy-D-xylulose 5-phosphate(2-)  (intracellular)
   Genes: pdxJ [Fbal_0733] or MetaCyc_GHY2_767_MONOMER
   KEGG R05838

13. R07406, EC 1.1.1.262
   2 H(+) + (2S)-2-amino-3-oxo-4-(phosphonatooxy)butanoate ⇌ 3-ammonio-2-oxopropyl phosphate(1-) + CO(2)  (intracellular)
   KEGG R07406

14. O-Phospho-4-hydroxy-L-threonine phospho-lyase (adding water), EC 4.2.3.1
   H2O + 4-(phosphonooxy)-L-threonine ⇌ 4-hydroxy-L-threonine + phosphate  (intracellular)
   Genes: thrC [Fbal_0768]
   KEGG R05086

15. NAD-dependent threonine 4-phosphate dehydrogenase, EC 1.1.1.262
   2 H(+) + NADH(2-) + (2S)-2-amino-3-oxo-4-(phosphonatooxy)butanoate ⇌ 4-(phosphonooxy)-L-threonine + NAD(+)  (intracellular)
   Genes: pdxA [Fbal_3361] or MetaCyc_GHY2_3499_MONOMER
   KEGG R05681

16. 4-phospho-D-erythronate:NAD+ 2-oxidoreductase, EC 1.1.1.290
   H(+) + NADH(2-) + (R)-3-hydroxy-2-oxo-4-(phosphonatoooxy)butanoate ⇌ 4-O-phosphonato-D-erythronate(3-) + NAD(+)  (intracellular)
   Genes: FBAL_RS13445 [Fbal_2614] or MetaCyc_GHY2_2733_MONOMER
   KEGG R04210

17. D-erythrose 4-phosphate:NAD+ oxidoreductase, EC 1.2.1.72
   H2O + D-erythrose 4-phosphate(2-) + NAD(+) ⇌ 2 H(+) + NADH(2-) + 4-O-phosphonato-D-erythronate(3-)  (intracellular)
   Genes: MetaCyc_GHY2_3213_MONOMER
   KEGG R01825

18. O-Phospho-4-hydroxy-L-threonine:2-oxoglutarate aminotransferase, EC 2.6.1.52
   2-oxoglutarate + 4-(phosphonooxy)-L-threonine ⇌ (R)-3-hydroxy-2-oxo-4-(phosphonatoooxy)butanoate + L-glutamate  (intracellular)
   Genes: serC [Fbal_1942] or MetaCyc_GHY2_2008_MONOMER
   KEGG R05085

Subsystem: Vitamin B6 metabolism